ceramide degradation by alpha-oxidation in an organism or community that the file does not name
Subsystem of miBC2022_Adlercreutzia_aquisgranensis_DSM108611-draft (thh32/MiMiC2), a genome-scale metabolic model of an organism or community that the file does not name. It holds 58 reactions and 2 genes.

- H2O + NADP + 2,5-Dioxopentanoate ⇌ 2 H+ + 2-Oxoglutarate + NADPH in the cytosol. 2,5-dioxopentanoate:NADP+ 5-oxidoreductase (EC 1.2.1.3, 1.1.1.70), encoded by NODE_3_length_224018_cov_390.624977_140438_139119.
- H2O + NAD + Acetaldehyde → 2 H+ + NADH + Acetate in the cytosol. Acetaldehyde:NAD+ oxidoreductase (EC 1.2.1.3, 1.1.1.70), encoded by NODE_3_length_224018_cov_390.624977_140438_139119.
- 2 H+ + NADH + beta-Alanine ⇌ H2O + NAD + 3-Aminopropanal in the cytosol. 3-aminopropanal:NAD+ oxidoreductase (EC 1.2.1.3, 1.1.1.70), encoded by NODE_3_length_224018_cov_390.624977_140438_139119.
- ATP + CoA + Butyrate → H+ + AMP + PPi + Butyryl-CoA in the cytosol. Butanoate:CoA ligase (AMP-forming) (EC 6.2.1.3), encoded by NODE_2_length_231501_cov_405.541759_181811_183469.
- ATP + CoA + Palmitate → H+ + AMP + PPi + Palmitoyl-CoA in the cytosol. Palmitate:CoA ligase (AMP-forming) (EC 6.2.1.3), encoded by NODE_2_length_231501_cov_405.541759_181811_183469.
- H2O + NAD + D-Glyceraldehyde → 2 H+ + NADH + Glycerate in the cytosol. D-Glyceraldehyde:NAD+ oxidoreductase (EC 1.2.1.3, 1.1.1.70), encoded by NODE_3_length_224018_cov_390.624977_140438_139119.
- H2O + NADP + 4-Aminobutanal → 2 H+ + NADPH + GABA in the cytosol. 4-Aminobutyraldehyde:NAD+ oxidoreductase (EC 1.2.1.3, 1.1.1.70), encoded by NODE_3_length_224018_cov_390.624977_140438_139119.
- H2O + NAD + 4-Aminobutanal → 2 H+ + NADH + GABA in the cytosol. 4-aminobutanal:NAD+ 1-oxidoreductase (EC 1.2.1.3, 1.1.1.70), encoded by NODE_3_length_224018_cov_390.624977_140438_139119.
- H2O + NAD + Indoleacetaldehyde ⇌ 2 H+ + NADH + Indoleacetate in the cytosol. Indole-3-acetaldehyde:NAD+ oxidoreductase (EC 1.2.1.3, 1.1.1.70), encoded by NODE_3_length_224018_cov_390.624977_140438_139119.
- H2O + NAD + 2-Propyn-1-al ⇌ 2 H+ + NADH + Propynoate in the cytosol. 2-Propyn-1-al:NAD+ oxidoreductase (EC 1.2.1.3, 1.1.1.70), encoded by NODE_3_length_224018_cov_390.624977_140438_139119.
- 2 H2O + NAD + Glucurone → 3 H+ + NADH + D-Glucarate in the cytosol. D-Glucuronolactone:NAD+ oxidoreductase (EC 1.2.1.3, 1.1.1.70), encoded by NODE_3_length_224018_cov_390.624977_140438_139119.
- H2O + NAD + 4-Trimethylammoniobutanal ⇌ 2 H+ + NADH + gamma-butyrobetaine in the cytosol. 4-Trimethylammoniobutanal:NAD+ 1-oxidoreductase (EC 1.2.1.3, 1.1.1.70), encoded by NODE_3_length_224018_cov_390.624977_140438_139119.
- H2O + NAD + Protocatechuatealdehyde ⇌ 2 H+ + NADH + Homoprotocatechuate in the cytosol. 3,4-Dihydroxyphenylacetaldehyde:NAD+ oxidoreductase (EC 1.2.1.3, 1.1.1.70), encoded by NODE_3_length_224018_cov_390.624977_140438_139119.
- H2O + NAD + 3-Oxo-2-methylpropanoate ⇌ 2 H+ + NADH + Methylmalonate in the cytosol. (S)-Methylmalonate semialdehyde:NAD+ oxidoreductase (EC 1.2.1.3, 1.1.1.70), encoded by NODE_3_length_224018_cov_390.624977_140438_139119.
- H2O + NAD + Imidazole acetaldehyde ⇌ 2 H+ + NADH + 4-Imidazoleacetate in the cytosol. Imidazole acetaldehyde:NAD+ oxidoreductase (EC 1.2.1.3, 1.1.1.70), encoded by NODE_3_length_224018_cov_390.624977_140438_139119.
- H2O + NAD + 3alpha,7alpha-Dihydroxy-5beta-cholestan-26-al ⇌ 2 H+ + NADH + 3alpha,7alpha-Dihydroxy-5beta-cholestanate in the cytosol. 3alpha,7alpha-Dihydroxy-5beta-cholestan-26-al:NAD+ oxidoreductase (EC 1.2.1.3, 1.1.1.70), encoded by NODE_3_length_224018_cov_390.624977_140438_139119.
- H2O + NAD + 3,4-Dihydroxymandelaldehyde ⇌ 2 H+ + NADH + Dihydroxymandelic acid in the cytosol. 3,4-Dihydroxymandelaldehyde:NAD+ oxidoreductase (EC 1.2.1.3, 1.1.1.70), encoded by NODE_3_length_224018_cov_390.624977_140438_139119.
- H2O + NAD + 3-Methoxy-4-hydroxyphenylglycolaldehyde ⇌ 2 H+ + NADH + Vanillylmandelic acid in the cytosol. 3-Methoxy-4-hydroxyphenylglycolaldehyde:NAD+ oxidoreductase (EC 1.2.1.3, 1.1.1.70), encoded by NODE_3_length_224018_cov_390.624977_140438_139119.
- H2O + NAD + 5-Hydroxyindoleacetaldehyde ⇌ 2 H+ + NADH + 5-Hydroxyindoleacetate in the cytosol. 5-Hydroxyindoleacetaldehyde:NAD+ oxidoreductase (EC 1.2.1.3, 1.1.1.70), encoded by NODE_3_length_224018_cov_390.624977_140438_139119.
- H2O + NAD + N4-Acetylaminobutanal ⇌ 2 H+ + NADH + 4-Acetamidobutanoate in the cytosol. N4-Acetylaminobutanal:NAD+ oxidoreductase (EC 1.2.1.3, 1.1.1.70), encoded by NODE_3_length_224018_cov_390.624977_140438_139119.
- H2O + NAD + 2-Chloroethanal ⇌ 2 H+ + NADH + Chloroacetic acid in the cytosol. Chloroacetaldehyde:NAD+ oxidoreductase (EC 1.2.1.3, 1.1.1.70), encoded by NODE_3_length_224018_cov_390.624977_140438_139119.
- H2O + NAD + Perillaldehyde ⇌ 2 H+ + NADH + Perillic acid in the cytosol. Aldehyde:NAD+ oxidoreductase (EC 1.2.1.3, 1.1.1.70), encoded by NODE_3_length_224018_cov_390.624977_140438_139119.
- ATP + CoA + fa1 → AMP + PPi + fa1coa in the cytosol. FACOAL140(ISO) (EC 6.2.1.3), encoded by NODE_2_length_231501_cov_405.541759_181811_183469.
- ATP + CoA + fa4 → AMP + PPi + fa4coa in the cytosol. FACOAL150(anteiso) (EC 6.2.1.3), encoded by NODE_2_length_231501_cov_405.541759_181811_183469.
- ATP + CoA + fa3 → AMP + PPi + fa3coa in the cytosol. FACOAL150(ISO) (EC 6.2.1.3), encoded by NODE_2_length_231501_cov_405.541759_181811_183469.
- ATP + CoA + fa6 → AMP + PPi + fa6coa in the cytosol. FACOAL160(ISO) (EC 6.2.1.3), encoded by NODE_2_length_231501_cov_405.541759_181811_183469.
- ATP + CoA + fa12 → AMP + PPi + fa12coa in the cytosol. FACOAL170(anteiso) (EC 6.2.1.3), encoded by NODE_2_length_231501_cov_405.541759_181811_183469.
- ATP + CoA + fa11 → AMP + PPi + fa11coa in the cytosol. FACOAL170(ISO) (EC 6.2.1.3), encoded by NODE_2_length_231501_cov_405.541759_181811_183469.
- ATP + CoA + Myristic acid → H+ + AMP + PPi + Myristoyl-CoA in the cytosol. acyl-coenzyme A ligase (EC 6.2.1.3), encoded by NODE_2_length_231501_cov_405.541759_181811_183469.
- ATP [cytosol] + CoA [cytosol] + H+ [extracellular space] + Decanoate [extracellular space] → 2 H+ [cytosol] + AMP [cytosol] + PPi [cytosol] + Decanoyl-CoA [cytosol]. fatty-acid-CoA ligase (decanoate transport via vectoral Co-A coupling) (EC 6.2.1.3), encoded by NODE_2_length_231501_cov_405.541759_181811_183469.
- ATP [cytosol] + CoA [cytosol] + H+ [extracellular space] + ddca [extracellular space] → 2 H+ [cytosol] + AMP [cytosol] + PPi [cytosol] + Lauroyl-CoA [cytosol]. fatty-acid-CoA ligase (dodecanoate transport via vectoral Co-A coupling) (EC 6.2.1.3), encoded by NODE_2_length_231501_cov_405.541759_181811_183469.
- ATP [cytosol] + CoA [cytosol] + H+ [extracellular space] + Myristic acid [extracellular space] → 2 H+ [cytosol] + AMP [cytosol] + PPi [cytosol] + Myristoyl-CoA [cytosol]. fatty-acid-CoA ligase (tetradecanoate transport via vectoral Co-A coupling) (EC 6.2.1.3), encoded by NODE_2_length_231501_cov_405.541759_181811_183469.
- ATP [cytosol] + CoA [cytosol] + H+ [extracellular space] + tetradecenoate [extracellular space] → H+ [cytosol] + AMP [cytosol] + PPi [cytosol] + Tetradecenoyl-CoA [cytosol]. fatty-acid-CoA ligase (tetradecenoate transport via vectoral Co-A coupling) (EC 6.2.1.3), encoded by NODE_2_length_231501_cov_405.541759_181811_183469.
- ATP [cytosol] + CoA [cytosol] + H+ [extracellular space] + Palmitate [extracellular space] → 2 H+ [cytosol] + AMP [cytosol] + PPi [cytosol] + Palmitoyl-CoA [cytosol]. fatty-acid-CoA ligase (hexadecanoate transport via vectoral Co-A coupling) (EC 6.2.1.3), encoded by NODE_2_length_231501_cov_405.541759_181811_183469.
- ATP [cytosol] + CoA [cytosol] + H+ [extracellular space] + hexadecenoate [extracellular space] → H+ [cytosol] + AMP [cytosol] + PPi [cytosol] + Hexadecenoyl-CoA [cytosol]. fatty-acid-CoA ligase (hexadecenoate transport via vectoral Co-A coupling) (EC 6.2.1.3), encoded by NODE_2_length_231501_cov_405.541759_181811_183469.
- ATP [cytosol] + CoA [cytosol] + H+ [extracellular space] + ocdca [extracellular space] → 2 H+ [cytosol] + AMP [cytosol] + PPi [cytosol] + strcoa [cytosol]. fatty-acid-CoA ligase (octadecanoate transport via vectoral Co-A coupling) (EC 6.2.1.3), encoded by NODE_2_length_231501_cov_405.541759_181811_183469.
- ATP [cytosol] + CoA [cytosol] + H+ [extracellular space] + octadecenoate [extracellular space] → H+ [cytosol] + AMP [cytosol] + PPi [cytosol] + Octadecenoyl-CoA [cytosol]. fatty-acid-CoA ligase (octadecenoate transport via vectoral Co-A coupling) (EC 6.2.1.3), encoded by NODE_2_length_231501_cov_405.541759_181811_183469.
- ATP [cytosol] + CoA [cytosol] + H+ [extracellular space] + Hexanoate [extracellular space] → 2 H+ [cytosol] + AMP [cytosol] + PPi [cytosol] + Hexanoyl-CoA [cytosol]. fatty-acid-CoA ligase (hexanoate transport via vectoral Co-A coupling) (EC 6.2.1.3), encoded by NODE_2_length_231501_cov_405.541759_181811_183469.
- ATP [cytosol] + CoA [cytosol] + H+ [extracellular space] + octanoate [extracellular space] → 2 H+ [cytosol] + AMP [cytosol] + PPi [cytosol] + Octanoyl-CoA [cytosol]. fatty-acid-CoA ligase (octanoate transport via vectoral Co-A coupling) (EC 6.2.1.3), encoded by NODE_2_length_231501_cov_405.541759_181811_183469.
- ATP + CoA + octadecynoate → AMP + PPi + Octadecynoyl-CoA in the cytosol. fatty-acid--CoA ligase (octadecynoate) (EC 6.2.1.3), encoded by NODE_2_length_231501_cov_405.541759_181811_183469.
- ATP + CoA + ocdca → H+ + AMP + PPi + strcoa in the cytosol. acyl-coenzyme A ligase (EC 6.2.1.3), encoded by NODE_2_length_231501_cov_405.541759_181811_183469.
- ATP + CoA + ddca → H+ + AMP + PPi + Lauroyl-CoA in the cytosol. acyl-coenzyme A ligase (EC 6.2.1.3), encoded by NODE_2_length_231501_cov_405.541759_181811_183469.
- ATP + CoA + Decanoate → H+ + AMP + PPi + Decanoyl-CoA in the cytosol. fatty-acid--CoA ligase (decanoate), peroxisomal (EC 6.2.1.3), encoded by NODE_2_length_231501_cov_405.541759_181811_183469.
- H2O + NAD + octanal ⇌ 2 H+ + NADH + octanoate in the cytosol. 1-octanal dehydrogenase (NAD+) (EC 1.2.1.3, 1.1.1.70), encoded by NODE_3_length_224018_cov_390.624977_140438_139119.
- ATP + CoA + octanoate → H+ + AMP + PPi + Octanoyl-CoA in the cytosol. octanoyl-CoA ligase (EC 6.2.1.3), encoded by NODE_2_length_231501_cov_405.541759_181811_183469.
- H2O + NAD + 1-Octanal ⇌ 2 H+ + NADH + octanoate in the cytosol. fatty aldehyde dehydrogenase (EC 1.2.1.3, 1.1.1.70), encoded by NODE_3_length_224018_cov_390.624977_140438_139119.
- ATP + CoA + Fatty acid (Iso-C16:1) ⇌ H+ + AMP + PPi + Iso-C16:1 CoA in the cytosol. fatty-acid--CoA ligase (Iso-C16:1) (EC 6.2.1.3), encoded by NODE_2_length_231501_cov_405.541759_181811_183469.
- ATP + CoA + Fatty acid (Anteiso-C17:1) ⇌ H+ + AMP + PPi + Anteiso-C17:1 CoA in the cytosol. fatty-acid--CoA ligase (anteiso-C17:1) (EC 6.2.1.3), encoded by NODE_2_length_231501_cov_405.541759_181811_183469.
- ATP + CoA + Fatty acid (Iso-C17:1) ⇌ H+ + AMP + PPi + Iso-C17:1 CoA in the cytosol. fatty-acid--CoA ligase (Iso-C17:1) (EC 6.2.1.3), encoded by NODE_2_length_231501_cov_405.541759_181811_183469.
- ATP + CoA + fa1 → AMP + PPi + Iso-C14:0 CoA in the cytosol. fatty-acid--CoA ligase (Iso-C14:0) (EC 6.2.1.3), encoded by NODE_2_length_231501_cov_405.541759_181811_183469.
- ATP + CoA + fa4 → AMP + PPi + Anteiso-C15:0 CoA in the cytosol. fatty-acid--CoA ligase (anteiso-C15:0) (EC 6.2.1.3), encoded by NODE_2_length_231501_cov_405.541759_181811_183469.
- ATP + CoA + fa3 → AMP + PPi + Iso-C15:0 CoA in the cytosol. fatty-acid--CoA ligase (Iso-C15:0) (EC 6.2.1.3), encoded by NODE_2_length_231501_cov_405.541759_181811_183469.
- ATP + CoA + fa6 → AMP + PPi + Iso-C16:0 CoA in the cytosol. fatty-acid--CoA ligase (Iso-C16:0) (EC 6.2.1.3), encoded by NODE_2_length_231501_cov_405.541759_181811_183469.
- ATP + CoA + fa11 → AMP + PPi + Iso-C17:0 CoA in the cytosol. fatty-acid--CoA ligase (Iso-C17:0) (EC 6.2.1.3), encoded by NODE_2_length_231501_cov_405.541759_181811_183469.
- ATP + CoA + Oleate → H+ + AMP + PPi + cis-octadec-9-enoyl-coa in the cytosol. acyl coa transferase (c18:1(c9)) (EC 6.2.1.3), encoded by NODE_2_length_231501_cov_405.541759_181811_183469.
- H2O + NADP + Acetaldehyde → 2 H+ + NADPH + Acetate in the cytosol. aldehyde dehydrogenase, putative / antiquitin, putative (EC 1.2.1.3, 1.1.1.70), encoded by NODE_3_length_224018_cov_390.624977_140438_139119.
- H2O + NAD + 3-Butyn-1-al ⇌ 2 H+ + NADH + 3-Butynoate in the cytosol. 3-Butyn-1-al:NAD+ oxidoreductase (EC 1.2.1.3, 1.1.1.70), encoded by NODE_3_length_224018_cov_390.624977_140438_139119.
- H2O + NAD + 2-Oxopropanal → Pyruvate + 2 H+ + NADH in the cytosol. ALDEHYDE DEHYDROGENASE (EC 1.2.1.3, 1.1.1.70), encoded by NODE_3_length_224018_cov_390.624977_140438_139119.

Genes: NODE_3_length_224018_cov_390.624977_140438_139119, NODE_2_length_231501_cov_405.541759_181811_183469